A KEGG organism pathway
Organism: Rhodococcus sp. WB1 (Prokaryotes > Bacteria > Actinomycetota > Rhodococcus)
Projected from a reference pathway through KEGG orthologs, so not all of it need apply to this organism.

Reactions
- Chorismate <=> Isochorismate (R01717, EC 5.4.4.2). Catalysed by isochorismate synthase: A4U64_02080, A4U64_19820.
- Isochorismate => (2S,3S)-2,3-Dihydro-2,3-dihydroxybenzoate. Isochorismate + H2O <=> (2S,3S)-2,3-Dihydro-2,3-dihydroxybenzoate + Pyruvate (R03037, EC 3.3.2.1). Catalysed by bifunctional isochorismate lyase / aryl carrier protein: A4U64_19835.
- (2S,3S)-2,3-Dihydro-2,3-dihydroxybenzoate => 2,3-Dihydroxybenzoate. (2S,3S)-2,3-Dihydro-2,3-dihydroxybenzoate + NAD+ <=> 2,3-Dihydroxybenzoate + NADH + H+ (R01505, EC 1.3.1.28). Catalysed by 2,3-dihydro-2,3-dihydroxybenzoate dehydrogenase: A4U64_19825.
- 2,3-Dihydroxybenzoate => Enterochelin. 6 ATP + 3 2,3-Dihydroxybenzoate + 3 L-Serine <=> Enterochelin + 6 AMP + 6 Diphosphate (R07644, EC 6.3.2.14). Catalysed by bifunctional isochorismate lyase / aryl carrier protein: A4U64_19835; enterobactin synthetase component D / holo-[acyl-carrier protein] synthase: A4U64_13035; 2,3-dihydroxybenzoate---[aryl-carrier protein] ligase: A4U64_19830.

Other genes on the map
- /: holo-[acyl-carrier protein] synthase [EC:6.3.2.14 2.7.8.7]

The pathway described above: Biosynthesis of siderophore group nonribosomal peptides - Rhodococcus sp. WB1
KEGG pathway rhow01053
Class: Metabolism > Metabolism of terpenoids and polyketides
